A KEGG organism pathway
Organism: Nocardioides sp. Arc9.136 (Prokaryotes > Bacteria > Actinomycetota > Nocardioides)
The steps and any description are KEGG's general ones. This genome's genes are matched to them by orthology.
Only part of this genome's gene assignments is listed here.

Reaction sequence 1 (genes listed for only part of it):
Step 1: L-Ornithine <=> L-Glutamate 5-semialdehyde. L-Ornithine + 2-Oxoglutarate <=> L-Glutamate 5-semialdehyde + L-Glutamate (R00667, EC 2.6.1.13). Catalysed by ornithine--oxo-acid transaminase: rocD (OSR43_04295).
Step 2: L-Glutamate 5-semialdehyde <=> (S)-1-Pyrroline-5-carboxylate. L-Glutamate 5-semialdehyde <=> (S)-1-Pyrroline-5-carboxylate + H2O (R03314). Non-enzymatic.
Step 3: (S)-1-Pyrroline-5-carboxylate <=> L-Proline. L-Proline + NAD+ <=> (S)-1-Pyrroline-5-carboxylate + NADH + H+ (R01248, EC 1.5.1.2). Catalysed by pyrroline-5-carboxylate reductase: proC (OSR43_02825). Alternatively: L-Proline + NADP+ <=> (S)-1-Pyrroline-5-carboxylate + NADPH + H+ (R01251, EC 1.5.1.2). Catalysed by pyrroline-5-carboxylate reductase: proC.
Step 4: L-Proline => (S)-1-Pyrroline-5-carboxylate. Reaction R01253.

Further reactions:
N4-Acetylaminobutanal => 4-Acetamidobutanoate. N4-Acetylaminobutanal + NAD+ + H2O <=> 4-Acetamidobutanoate + NADH + H+ (R05050, EC 1.2.1.3). Catalysed by aldehyde dehydrogenase (NAD+): OSR43_02455, OSR43_15415, OSR43_17390.
L-Glutamate => L-Glutamyl 5-phosphate. ATP + L-Glutamate <=> ADP + L-Glutamyl 5-phosphate (R00239, EC 2.7.2.11). Catalysed by glutamate 5-kinase: proB (OSR43_06660).
L-Glutamate 5-semialdehyde => L-Glutamate. L-Glutamate 5-semialdehyde + NADP+ + H2O <=> L-Glutamate + NADPH + H+ (R13148, EC 1.2.1.88). Catalysed by 1-pyrroline-5-carboxylate dehydrogenase: pruA (OSR43_05505).
4-Guanidinobutanamide => 4-Guanidinobutanoate. 4-Guanidinobutanamide + H2O <=> 4-Guanidinobutanoate + Ammonia (R03180, EC 3.5.1.4). Catalysed by amidase: OSR43_05260, OSR43_13225, OSR43_16735.
4-Aminobutyraldehyde => 4-Aminobutanoate. 4-Aminobutyraldehyde + NADP+ + H2O <=> 4-Aminobutanoate + NADPH + H+ (R01986, EC 1.2.1.3). Catalysed by aldehyde dehydrogenase (NAD+): OSR43_02455, OSR43_15415, OSR43_17390.
4-Aminobutyraldehyde => 4-Aminobutanoate. 4-Aminobutyraldehyde + NAD+ + H2O <=> 4-Aminobutanoate + NADH + H+ (R02549, EC 1.2.1.3). Catalysed by aldehyde dehydrogenase (NAD+): OSR43_02455, OSR43_15415, OSR43_17390.
N-Methylhydantoin <=> N-Carbamoylsarcosine. ATP + N-Methylhydantoin + 2 H2O <=> ADP + Orthophosphate + N-Carbamoylsarcosine (R03187, EC 3.5.2.14). Catalysed by N-methylhydantoinase B: OSR43_01835.
L-Glutamate 5-semialdehyde => L-Glutamate. L-Glutamate 5-semialdehyde + NAD+ + H2O <=> L-Glutamate + NADH + H+ (R00245, EC 1.2.1.88). Catalysed by 1-pyrroline-5-carboxylate dehydrogenase: pruA.
(S)-1-Pyrroline-5-carboxylate => L-Glutamate. (S)-1-Pyrroline-5-carboxylate + NAD+ + 2 H2O <=> L-Glutamate + NADH + H+ (R00707, EC 1.2.1.88). Catalysed by 1-pyrroline-5-carboxylate dehydrogenase: pruA.
L-1-Pyrroline-3-hydroxy-5-carboxylate => Hydroxyproline. Hydroxyproline + NAD+ <=> L-1-Pyrroline-3-hydroxy-5-carboxylate + NADH + H+ (R03291, EC 1.5.1.2). Catalysed by pyrroline-5-carboxylate reductase: proC.
L-1-Pyrroline-3-hydroxy-5-carboxylate => Hydroxyproline. Hydroxyproline + NADP+ <=> L-1-Pyrroline-3-hydroxy-5-carboxylate + NADPH + H+ (R03293, EC 1.5.1.2). Catalysed by pyrroline-5-carboxylate reductase: proC.
L-4-Hydroxyglutamate semialdehyde => L-erythro-4-Hydroxyglutamate. L-erythro-4-Hydroxyglutamate + NADH + H+ <=> L-4-Hydroxyglutamate semialdehyde + NAD+ + H2O (R05051, EC 1.2.1.88). Catalysed by 1-pyrroline-5-carboxylate dehydrogenase: pruA.
L-erythro-4-Hydroxyglutamate => (4R)-4-Hydroxy-2-oxoglutarate. L-erythro-4-Hydroxyglutamate + 2-Oxoglutarate <=> (4R)-4-Hydroxy-2-oxoglutarate + L-Glutamate (R05052, EC 2.6.1.1). Catalysed by aspartate aminotransferase: OSR43_03300.
L-1-Pyrroline-3-hydroxy-5-carboxylate => L-erythro-4-Hydroxyglutamate. L-1-Pyrroline-3-hydroxy-5-carboxylate + NAD+ + 2 H2O <=> L-erythro-4-Hydroxyglutamate + NADH + H+ (R04444, EC 1.2.1.88). Catalysed by 1-pyrroline-5-carboxylate dehydrogenase: pruA.
L-1-Pyrroline-3-hydroxy-5-carboxylate => L-erythro-4-Hydroxyglutamate. L-1-Pyrroline-3-hydroxy-5-carboxylate + NADP+ + 2 H2O <=> L-erythro-4-Hydroxyglutamate + NADPH + H+ (R04445, EC 1.2.1.88). Catalysed by 1-pyrroline-5-carboxylate dehydrogenase: pruA.
D-Proline => 1-Pyrroline-2-carboxylate. D-Proline + Oxygen <=> 1-Pyrroline-2-carboxylate + Hydrogen peroxide (R02894, EC 1.4.3.3). Catalysed by D-amino-acid oxidase: OSR43_14895.

Other genes on the map:
speB (OSR43_12905): guanidinobutyrase / D-arginase [K25365; EC 3.5.3.7, 3.5.3.10]

The pathway described above: Arginine and proline metabolism - Nocardioides sp. Arc9.136
KEGG pathway nocr00330
Class: Metabolism > Amino acid metabolism

Modules complete in this genome:
Proline biosynthesis, glutamate => proline (M00015)
Proline metabolism (M00972)
